Pantoea.dispersa_26_model (LanCong07/maize), a genome-scale metabolic model of Pantoea dispersa: subsystems with one or two reactions
The model file names no subsystems; reactions are grouped by the subsystem or pathway that their identifiers have in BiGG, VMH, KEGG or MetaCyc, so a group may be only a fragment of its pathway.

Lipids
1. Acyl-CoA dehydrogenase (hexadecanoyl-CoA)
   NAD+ + Palmitoyl-CoA (n-C16:0CoA) <-> H+ + Trans-Hexadec-2-enoyl-CoA + NADH  (cytosol)
   Genes: bin3_fa_26

Alanine and Aspartate Metabolism
1. L-alanine transaminase, EC 2.6.1.2
   2-Oxoglutarate + L-Alanine <-> L-Glutamate + Pyruvate  (cytosol)
2. Asparagine synthetase, EC 6.3.1.1, 6.3.5.4
   L-Aspartate + ATP + Ammonium -> AMP + L-Asparagine + H+ + Diphosphate  (cytosol)

Ubiquinone and other terpenoid-quinone biosynthesis
1. AMMQLT8_2
   2-Demethylmenaquinol 8 + S-Adenosyl-L-methionine -> S-Adenosyl-L-homocysteine + 3 H+ + Menaquinone 8  (cytosol)

Cysteine Metabolism
1. Alanyl aminopeptidase (cys-gly), EC 3.4.11.1, 3.4.11.2, 3.4.11.23, 3.4.13.-, 3.4.13.18
   Cys Gly + H2O -> L-Cysteine + Glycine  (cytosol)

Purine metabolism
1. ANTDR
   ATP + Reduced FMN -> DATP + FMN C17H19N4O9P + H2O  (cytosol)
2. RNTR2_2
   Reduced FMN + GTP -> DGTP + FMN C17H19N4O9P + H2O  (cytosol)

ATP-driven transport
1. L-arginine transport via ABC system, EC 3.6.3.21
   L-Arginine [extracellular space] + ATP [cytosol] + H2O [cytosol] -> ADP [cytosol] + L-Arginine [cytosol] + H+ [cytosol] + Phosphate [cytosol]

Aromatic Compound degradation
1. Benzoate CoA ligase, EC 6.2.1.25
   ATP + Benzoate + CoA + 4 H+ -> AMP + Benzoyl-CoA + Diphosphate  (cytosol)
2. Benzoylsuccinyl-CoA thiolase
   CoA + 4 H+ + O-Succinylbenzoyl-CoA <-> Benzoyl-CoA + Succinyl-CoA  (cytosol)

ROS Detoxification
1. Catalase, EC 1.11.1.21, 1.11.1.6
   2 Hydrogen peroxide -> 2 H2O + O2  (cytosol)
   Genes: bin3_fa_26

Cell Envelope Biosynthesis, Cellulose Metabolism
1. Cellulose synthase  UDP forming
   H2O [cytosol] + 4 UDPglucose [cytosol] -> Cellulose (n=4 repeating units) [periplasm] + 4 H+ [cytosol] + 4 UDP [cytosol]
   Genes: bin3_fa_21

Methane metabolism
1. Formate dehydrogenase, EC 1.2.1.2
   Formate + NAD+ -> CO2 + NADH  (cytosol)
   Genes: bin3_fa_3

Iron uptake and metabolism
1. Ferripyoverdine complex formation  P putida KT2440 specific
   Iron (Fe3+) + Pyoverdine P putida specific <-> Ferrypyoverdine P putida KT2440 specific  (extracellular space)
   Genes: none (spontaneous)

Starch and sucrose metabolism
1. Beta-fructofuranosidase
   H2O + Alpha,alpha'-Trehalose 6-phosphate <-> D-Fructose + D-Glucose 6-phosphate  (cytosol)

Glycine and Serine Metabolism
1. Glycine hydroxymethyltransferase, reversible, EC 2.1.2.1
   L-Serine + 5,6,7,8-Tetrahydrofolate <-> Glycine + H2O + 5,10-Methylenetetrahydrofolate  (cytosol)

Butanoate metabolism
1. HCO3 equilibration reaction, EC 4.2.1.1
   CO2 + H2O <-> H+ + Bicarbonate  (cytosol)
   Genes: none (spontaneous)

Transport, ABC system
1. L hcys L transport via ABC system  periplasm
   ATP [cytosol] + H2O [cytosol] + L-Homocysteine [periplasm] -> ADP [cytosol] + H+ [cytosol] + L-Homocysteine [cytosol] + Phosphate [cytosol]

Carbohydrate Metabolism
1. Hexokinase (D-fructose:ATP)
   ATP + D-Fructose -> ADP + D-Fructose 6-phosphate + H+  (cytosol)

Cholesterol metabolism
1. Hydroxymethylglutaryl CoA synthase, EC 2.3.3.10
   Acetoacetyl-CoA + Acetyl-CoA + H2O -> CoA + H+ + Hydroxymethylglutaryl CoA  (cytosol)

Vitamins and Cofactor Biosynthesis
1. 5,10-methylenetetrahydrofolate reductase (FADH2), EC 1.7.99.5
   FADH2 + H+ + 5,10-Methylenetetrahydrofolate -> 5-Methyltetrahydrofolate + FAD  (cytosol)

Lipid Metabolism
1. NAD diphosphatase, peroxisomal
   H2O + NAD+ <-> AMP + NMN + 2 H+  (cytosol)

Nicotinate and nicotinamide metabolism
1. NAPRTase (rev), EC 2.4.2.11
   H+ + Nicotinate + 5-Phospho-alpha-D-ribose 1-diphosphate <-> Nicotinate D-ribonucleotide + Diphosphate  (cytosol)

Central Metabolism
1. 3-oxoacid CoA-transferase (Succinyl-CoA: acetoacetate), EC 2.8.3.5
   Acetoacetate + Succinyl-CoA <-> Acetoacetyl-CoA + Succinate  (cytosol)

Glycolysis / Gluconeogenesis
1. Glucose-6-phosphate isomerase, EC 5.3.1.9
   D-Glucose 6-phosphate <-> D-Fructose 6-phosphate  (cytosol)
2. Phosphoenolpyruvate synthase, EC 2.7.9.2
   ATP + H2O + Pyruvate -> AMP + 2 H+ + Phosphoenolpyruvate + Phosphate  (cytosol)

Inorganic polyphosphates metabolism
1. Polyphosphate utilization  GDP dependent
   47 GDP + Polyphosphate 50 -> 47 GTP + Inorganic triphosphate  (cytosol)
2. Polyphosphate kinase  PolyP synthesis
   47 ATP + Inorganic triphosphate <-> 47 ADP + Polyphosphate 50  (cytosol)

Purine metabolism (De novo)
1. Phosphoribosylformylglycinamidine cyclo-ligase, EC 6.3.3.1
   ATP + 2-(Formamido)-N1-(5-phospho-D-ribosyl)acetamidine -> ADP + 5-amino-1-(5-phospho-D-ribosyl)imidazole + Phosphate + H+  (cytosol)

Histidine metabolism
1. Phosphoribosylpyrophosphate synthetase, EC 2.7.6.1
   ATP + Alpha-D-Ribose 5-phosphate <-> AMP + H+ + 5-Phospho-alpha-D-ribose 1-diphosphate  (cytosol)

Pyrimidine metabolism
1. RNTR3_2
   CTP + Reduced FMN -> DCTP + FMN C17H19N4O9P + H2O  (cytosol)

Folate biosynthesis
1. 5,6,7,8-Tetrahydrofolate:NAD+ oxidoreductase, EC 1.5.1.3
   Folate + 2 H+ + 2 NADH -> 2 NAD+ + 5,6,7,8-Tetrahydrofolate  (cytosol)

Thiamine metabolism
1. Thiamin phosphatase, EC 3.1.3.2
   H2O + Thiamin monophosphate -> Phosphate + Thiamin  (cytosol)

Tyrosine, Tryptophan, and Phenylalanine Metabolism
1. Tryptophanase (L-tryptophan), EC 4.1.99.1
   H2O + L-Tryptophan <-> Indole + Ammonium + Pyruvate  (cytosol)

PEP-dependent transporter
1. UACCpts
   H2O [cytosol] + Phosphoenolpyruvate [cytosol] + UDP-N-acetyl-3-O-(1-carboxyvinyl)-D-glucosamine [extracellular space] -> 3 H+ [cytosol] + Phosphate [cytosol] + Pyruvate [cytosol] + UDP-N-acetyl-3-O-(1-carboxyvinyl)-D-glucosamine [cytosol]

Aminosugar metabolism
1. UDP-N-acetyl-D-glucosamine 2-epimerase (Hydrolysis), EC 3.2.1.183, 5.1.3.14, 5.1.3.7
   H2O + UDP-N-acetyl-D-glucosamine <-> N-Acetyl-D-mannosamine + H+ + UDP  (cytosol)

Amino sugar and nucleotide sugar metabolism
1. UAGHD
   H+ + NADH + UDP-N-acetyl-3-O-(1-carboxyvinyl)-D-glucosamine -> NAD+ + UDP-N-acetylmuramate  (cytosol)

Biomass and maintenance functions
1. ATP maintenance requirement, EC 3.6.1.15, 3.6.1.3, 3.6.1.5
   ATP + H2O -> ADP + H+ + Phosphate  (cytosol)